# Carbon metabolism - Aeoliella mucimassa
KEGG pathway amuc01200
Organism: Aeoliella mucimassa (Prokaryotes > Bacteria > Planctomycetota > Aeoliella)
Projected from a reference pathway through KEGG orthologs, so not all of it need apply to this organism.
Only part of this genome's gene assignments is listed here.
Class: Pathway map

## Pentose phosphate pathway (Pentose phosphate cycle) (module M00004, complete in this genome)
Step 1: beta-D-Glucose 6-phosphate => D-Glucono-1,5-lactone 6-phosphate. beta-D-Glucose 6-phosphate + NADP+ <=> D-Glucono-1,5-lactone 6-phosphate + NADPH + H+ (R02736, EC 1.1.1.363, 1.1.1.49). Catalysed by glucose-6-phosphate 1-dehydrogenase: zwf (Pan181_25340). Alternatively: beta-D-Glucose 6-phosphate + NAD+ <=> D-Glucono-1,5-lactone 6-phosphate + NADH + H+ (R10907, EC 1.1.1.363). Catalysed by glucose-6-phosphate 1-dehydrogenase: zwf.
Step 2: D-Glucono-1,5-lactone 6-phosphate => 6-Phospho-D-gluconate. D-Glucono-1,5-lactone 6-phosphate + H2O <=> 6-Phospho-D-gluconate (R02035, EC 3.1.1.31). Catalysed by 6-phosphogluconolactonase: pgl (Pan181_31260).
Step 3: 6-Phospho-D-gluconate => D-Ribulose 5-phosphate. 6-Phospho-D-gluconate + NADP+ <=> D-Ribulose 5-phosphate + CO2 + NADPH + H+ (R01528, EC 1.1.1.44). Catalysed by 6-phosphogluconate dehydrogenase: gndA (Pan181_25310). Alternatively: 6-Phospho-D-gluconate + NAD+ <=> D-Ribulose 5-phosphate + CO2 + NADH + H+ (R10221, EC 1.1.1.343). Catalysed by 6-phosphogluconate dehydrogenase: gndA.
Step 4: D-Ribulose 5-phosphate <=> D-Xylulose 5-phosphate (R01529, EC 5.1.3.1). Catalysed by ribulose-phosphate 3-epimerase: rpe (Pan181_02470).
Step 5: From the product of step 3: D-Ribulose 5-phosphate <=> D-Ribose 5-phosphate. D-Ribose 5-phosphate <=> D-Ribulose 5-phosphate (R01056, EC 5.3.1.6). Catalysed by ribose 5-phosphate isomerase B: rpiB (Pan181_39330).
Step 6: D-Ribose 5-phosphate + D-Xylulose 5-phosphate <=> Sedoheptulose 7-phosphate + D-Glyceraldehyde 3-phosphate. Sedoheptulose 7-phosphate + D-Glyceraldehyde 3-phosphate <=> D-Ribose 5-phosphate + D-Xylulose 5-phosphate (R01641, EC 2.2.1.1). Catalysed by transketolase: dxs_2 (Pan181_15300), tktA (Pan181_15310), tkt (Pan181_26870).
Step 7: Sedoheptulose 7-phosphate + D-Glyceraldehyde 3-phosphate <=> D-Erythrose 4-phosphate + D-Fructose 6-phosphate (R08575, EC 2.2.1.2). Catalysed by transaldolase: tal_2 (Pan181_38400).
Step 8: D-Erythrose 4-phosphate + D-Xylulose 5-phosphate <=> D-Fructose 6-phosphate + D-Glyceraldehyde 3-phosphate. D-Fructose 6-phosphate + D-Glyceraldehyde 3-phosphate <=> D-Erythrose 4-phosphate + D-Xylulose 5-phosphate (R01067, EC 2.2.1.1). Catalysed by transketolase: dxs_2, tktA, tkt.
Step 9: D-Fructose 6-phosphate <=> alpha-D-Glucose 6-phosphate. alpha-D-Glucose 6-phosphate <=> D-Fructose 6-phosphate (R13199, EC 5.3.1.9). Catalysed by glucose-6-phosphate isomerase: pgi (Pan181_22020).
Step 10: alpha-D-Glucose 6-phosphate <=> beta-D-Glucose 6-phosphate (R02739, EC 5.3.1.9). Catalysed by glucose-6-phosphate isomerase: pgi.

## Glycolysis (Embden-Meyerhof pathway), glucose => pyruvate (module M00001, complete in this genome)
Step 1: alpha-D-Glucose => alpha-D-Glucose 6-phosphate. ATP + alpha-D-Glucose <=> ADP + alpha-D-Glucose 6-phosphate (R01786, EC 2.7.1.2). Catalysed by glucokinase: nagK (Pan181_22140), glcK (Pan181_52530), Pan181_53730.
Step 2: alpha-D-Glucose 6-phosphate <=> D-Fructose 6-phosphate. Reaction R13199 (pgi), as in step 9 of module M00004.
Step 3: D-Fructose 6-phosphate => D-Fructose 1,6-bisphosphate. ATP + D-Fructose 6-phosphate <=> ADP + D-Fructose 1,6-bisphosphate (R00756, EC 2.7.1.11). Catalysed by 6-phosphofructokinase 1: pfkA_3 (Pan181_53110); ATP-dependent phosphofructokinase / diphosphate-dependent phosphofructokinase: pfkA_1 (Pan181_25470), pfkA_2 (Pan181_40720), pfkA1 (Pan181_43710).
Step 4: D-Fructose 1,6-bisphosphate <=> Glycerone phosphate + D-Glyceraldehyde 3-phosphate (R01068, EC 4.1.2.13). Catalysed by fructose-bisphosphate aldolase, class II: fda (Pan181_44540).
Step 5: Glycerone phosphate <=> D-Glyceraldehyde 3-phosphate. Reaction R01015.
Step 6: D-Glyceraldehyde 3-phosphate <=> 3-Phospho-D-glyceroyl phosphate. D-Glyceraldehyde 3-phosphate + Orthophosphate + NAD+ <=> 3-Phospho-D-glyceroyl phosphate + NADH + H+ (R01061, EC 1.2.1.12). Catalysed by glyceraldehyde 3-phosphate dehydrogenase (phosphorylating): gapA (Pan181_52950).
Step 7: 3-Phospho-D-glyceroyl phosphate <=> 3-Phospho-D-glycerate. ATP + 3-Phospho-D-glycerate <=> ADP + 3-Phospho-D-glyceroyl phosphate (R01512, EC 2.7.2.3). Catalysed by phosphoglycerate kinase: pgk_tpi (Pan181_01920).
Step 8: 3-Phospho-D-glycerate <=> 2-Phospho-D-glycerate. 2-Phospho-D-glycerate <=> 3-Phospho-D-glycerate (R01518, EC 5.4.2.12). Catalysed by 2,3-bisphosphoglycerate-independent phosphoglycerate mutase: Pan181_12000.
Step 9: 2-Phospho-D-glycerate <=> Phosphoenolpyruvate. 2-Phospho-D-glycerate <=> Phosphoenolpyruvate + H2O (R00658, EC 4.2.1.11). Catalysed by enolase 1/2/3: eno (Pan181_17410).
Step 10: Phosphoenolpyruvate => Pyruvate. ATP + Pyruvate <=> ADP + Phosphoenolpyruvate (R00200, EC 2.7.1.40). Catalysed by pyruvate kinase: pyk_1 (Pan181_13960), pyk_2 (Pan181_14630).

## Citrate cycle (TCA cycle, Krebs cycle) (module M00009, complete in this genome)
Step 1: Acetyl-CoA + Oxaloacetate <=> Citrate. Citrate + CoA <=> Acetyl-CoA + H2O + Oxaloacetate (R00351, EC 2.3.3.1). Catalysed by citrate synthase: gltA2 (Pan181_20160).
Step 2: Citrate => Isocitrate. Citrate <=> cis-Aconitate + H2O (R01325, EC 4.2.1.3). Catalysed by aconitate hydratase A / 2-methylisocitrate dehydratase: acn (Pan181_25080). Then: Isocitrate <=> cis-Aconitate + H2O (R01900, EC 4.2.1.3). Catalysed by aconitate hydratase A / 2-methylisocitrate dehydratase: acn. Alternatively: Citrate <=> Isocitrate (R01324, EC 4.2.1.3). Catalysed by aconitate hydratase A / 2-methylisocitrate dehydratase: acn.
Step 3: Isocitrate => 2-Oxoglutarate. Isocitrate + NADP+ <=> Oxalosuccinate + NADPH + H+ (R01899, EC 1.1.1.42). Catalysed by isocitrate dehydrogenase: icd_2 (Pan181_35570). Then: Oxalosuccinate <=> 2-Oxoglutarate + CO2 (R00268, EC 1.1.1.42). Catalysed by isocitrate dehydrogenase: icd_2. Alternatively: Isocitrate + NADP+ <=> 2-Oxoglutarate + CO2 + NADPH + H+ (R00267, EC 1.1.1.42). Catalysed by isocitrate dehydrogenase: icd_2. Alternatively: Isocitrate + NAD+ <=> 2-Oxoglutarate + CO2 + NADH + H+ (R00709, EC 1.1.1.41). Catalysed by isocitrate dehydrogenase (NAD+): icd_1 (Pan181_24490).
Step 4: 2-Oxoglutarate + Enzyme N6-(lipoyl)lysine => [Dihydrolipoyllysine-residue succinyltransferase] S-succinyldihydrolipoyllysine. 2-Oxoglutarate + Thiamin diphosphate <=> 3-Carboxy-1-hydroxypropyl-ThPP + CO2 (R00621, EC 1.2.4.2). Catalysed by 2-oxoglutarate dehydrogenase E1 component: sucA (Pan181_11750). Then: 3-Carboxy-1-hydroxypropyl-ThPP + Enzyme N6-(lipoyl)lysine <=> [Dihydrolipoyllysine-residue succinyltransferase] S-succinyldihydrolipoyllysine + Thiamin diphosphate (R03316, EC 1.2.4.2). Catalysed by 2-oxoglutarate dehydrogenase E1 component: sucA. Alternatively: 2-Oxoglutarate + Enzyme N6-(lipoyl)lysine <=> [Dihydrolipoyllysine-residue succinyltransferase] S-succinyldihydrolipoyllysine + CO2 (R01700, EC 1.2.4.2). Catalysed by 2-oxoglutarate dehydrogenase E1 component: sucA.
Step 5: [Dihydrolipoyllysine-residue succinyltransferase] S-succinyldihydrolipoyllysine => Succinyl-CoA + Enzyme N6-(dihydrolipoyl)lysine. Succinyl-CoA + Enzyme N6-(dihydrolipoyl)lysine <=> CoA + [Dihydrolipoyllysine-residue succinyltransferase] S-succinyldihydrolipoyllysine (R02570, EC 2.3.1.61). Catalysed by 2-oxoglutarate dehydrogenase E2 component (dihydrolipoamide succinyltransferase): sucB (Pan181_11740).
Step 6: Enzyme N6-(dihydrolipoyl)lysine => Enzyme N6-(lipoyl)lysine. Enzyme N6-(dihydrolipoyl)lysine + NAD+ <=> Enzyme N6-(lipoyl)lysine + NADH + H+ (R07618, EC 1.8.1.4). Catalysed by dihydrolipoyl dehydrogenase: lpdA (Pan181_06810), lpd3 (Pan181_11730).
* Alternative to steps 4-5: 2-Oxoglutarate <=> Succinyl-CoA. 2 Reduced ferredoxin + Succinyl-CoA + CO2 + 2 H+ <=> 2 Oxidized ferredoxin + 2-Oxoglutarate + CoA (R01197, EC 1.2.7.11, 1.2.7.3). Catalysed by 2-oxoglutarate/2-oxoacid ferredoxin oxidoreductase subunit alpha: korA (Pan181_49170); 2-oxoglutarate/2-oxoacid ferredoxin oxidoreductase subunit beta: korB (Pan181_49180).
Step 7: Succinyl-CoA <=> Succinate. ATP + Succinate + CoA <=> ADP + Orthophosphate + Succinyl-CoA (R00405, EC 6.2.1.5). Catalysed by succinyl-CoA synthetase alpha subunit: sucD_1 (Pan181_17520); succinyl-CoA synthetase beta subunit: sucC (Pan181_17510).
Step 8: Succinate <=> Fumarate. Quinone + Succinate <=> Hydroquinone + Fumarate (R02164, EC 1.3.5.1). Catalysed by succinate dehydrogenase flavoprotein subunit: frdA (Pan181_38860); succinate dehydrogenase iron-sulfur subunit: frdB (Pan181_38870); succinate dehydrogenase cytochrome b subunit: sdhC (Pan181_38850).
Step 9: Fumarate <=> (S)-Malate. (S)-Malate <=> Fumarate + H2O (R01082, EC 4.2.1.2). Catalysed by fumarate hydratase, class II: fumC (Pan181_52210).
Step 10: (S)-Malate <=> Oxaloacetate. (S)-Malate + NAD+ <=> Oxaloacetate + NADH + H+ (R00342, EC 1.1.1.37). Catalysed by malate dehydrogenase: mdh (Pan181_15190).

## Glycine cleavage system (module M00621, complete in this genome)
Step 1: Glycine + Lipoylprotein <=> [Protein]-S8-aminomethyldihydrolipoyllysine + CO2 (R03425, EC 1.4.4.2). Catalysed by glycine cleavage system P protein (glycine dehydrogenase) subunit 1: gcvPA (Pan181_07950); glycine cleavage system P protein (glycine dehydrogenase) subunit 2: gcvPB (Pan181_07940).
Step 2: [Protein]-S8-aminomethyldihydrolipoyllysine + Tetrahydrofolate <=> Dihydrolipoylprotein + 5,10-Methylenetetrahydrofolate + Ammonia (R04125, EC 2.1.2.10). Catalysed by glycine cleavage system T protein (aminomethyltransferase): gcvT (Pan181_07970).
Step 3: Dihydrolipoylprotein => Lipoylprotein. Dihydrolipoylprotein + NAD+ <=> Lipoylprotein + NADH + H+ (R03815, EC 1.8.1.4). Catalysed by dihydrolipoyl dehydrogenase: lpdA, lpd3.
Step 4: From the substrate of step 2: Glycine + Tetrahydrofolate => Ammonia + 5,10-Methylenetetrahydrofolate. Glycine + Tetrahydrofolate + NAD+ <=> 5,10-Methylenetetrahydrofolate + Ammonia + CO2 + NADH + H+ (R01221, EC 1.4.1.27). Catalysed by glycine cleavage system P protein (glycine dehydrogenase) subunit 1: gcvPA; glycine cleavage system P protein (glycine dehydrogenase) subunit 2: gcvPB; dihydrolipoyl dehydrogenase: lpdA, lpd3; glycine cleavage system T protein (aminomethyltransferase): gcvT; glycine cleavage system H protein: gcvH_1 (Pan181_07960), gcvH_2 (Pan181_27320).

## Pyruvate oxidation, pyruvate => acetyl-CoA (module M00307, complete in this genome)
Step 1: Pyruvate + Thiamin diphosphate => 2-(alpha-Hydroxyethyl)thiamine diphosphate. Pyruvate + Thiamin diphosphate <=> 2-(alpha-Hydroxyethyl)thiamine diphosphate + CO2 (R00014, EC 1.2.4.1). Catalysed by pyruvate dehydrogenase E1 component: aceE (Pan181_06820).
Step 2: 2-(alpha-Hydroxyethyl)thiamine diphosphate + Enzyme N6-(lipoyl)lysine <=> [Dihydrolipoyllysine-residue acetyltransferase] S-acetyldihydrolipoyllysine + Thiamin diphosphate (R03270, EC 1.2.4.1). Catalysed by pyruvate dehydrogenase E1 component: aceE.
Step 3: [Dihydrolipoyllysine-residue acetyltransferase] S-acetyldihydrolipoyllysine => Acetyl-CoA + Enzyme N6-(dihydrolipoyl)lysine. Acetyl-CoA + Enzyme N6-(dihydrolipoyl)lysine <=> CoA + [Dihydrolipoyllysine-residue acetyltransferase] S-acetyldihydrolipoyllysine (R02569, EC 2.3.1.12). Catalysed by pyruvate dehydrogenase E2 component (dihydrolipoyllysine-residue acetyltransferase): pdhC (Pan181_06830).
* Alternative to steps 1-3: Pyruvate => Acetyl-CoA. Pyruvate + CoA + NAD+ <=> Acetyl-CoA + CO2 + NADH + H+ (R00209, EC 1.2.1.104). Catalysed by pyruvate dehydrogenase E1 component: aceE; dihydrolipoyl dehydrogenase: lpdA, lpd3; pyruvate dehydrogenase E2 component (dihydrolipoyllysine-residue acetyltransferase): pdhC. Alternatively: 2 Reduced ferredoxin + Acetyl-CoA + CO2 + 2 H+ <=> 2 Oxidized ferredoxin + Pyruvate + CoA (R01196, EC 1.2.7.1, 1.2.7.11). Catalysed by 2-oxoglutarate/2-oxoacid ferredoxin oxidoreductase subunit alpha: korA; 2-oxoglutarate/2-oxoacid ferredoxin oxidoreductase subunit beta: korB; pyruvate-ferredoxin/flavodoxin oxidoreductase: nifJ (Pan181_30320). Alternatively: Pyruvate + CoA + Oxidized flavodoxin <=> Acetyl-CoA + CO2 + Reduced flavodoxin (R10866, EC 1.2.8.1). Catalysed by pyruvate-ferredoxin/flavodoxin oxidoreductase: nifJ.
Step 4: Enzyme N6-(dihydrolipoyl)lysine => Enzyme N6-(lipoyl)lysine. Reaction R07618 (lpdA, lpd3), as in step 6 of module M00009.

## Cysteine biosynthesis, serine => cysteine (module M00021, complete in this genome)
Step 1: L-Serine => O-Acetyl-L-serine. L-Serine + Acetyl-CoA <=> O-Acetyl-L-serine + CoA (R00586, EC 2.3.1.30). Catalysed by serine O-acetyltransferase: cysE_1 (Pan181_12400), cysE_2 (Pan181_22030), cysE_3 (Pan181_31110).
Step 2: O-Acetyl-L-serine + Hydrogen sulfide => L-Cysteine. O-Acetyl-L-serine + Hydrogen sulfide <=> L-Cysteine + Acetate (R00897, EC 2.5.1.47). Catalysed by cysteine synthase: cysK1 (Pan181_33540).

## Phosphate acetyltransferase-acetate kinase pathway, acetyl-CoA => acetate (module M00579, complete in this genome)
Step 1: Acetyl-CoA <=> Acetyl phosphate. Acetyl-CoA + Orthophosphate <=> CoA + Acetyl phosphate (R00230, EC 2.3.1.8). Catalysed by putative phosphotransacetylase: pduL (Pan181_29900).
Step 2: Acetyl phosphate <=> Acetate. ATP + Acetate <=> ADP + Acetyl phosphate (R00315, EC 2.7.2.1). Catalysed by acetate kinase: ackA (Pan181_29930).

## Reductive citrate cycle (Arnon-Buchanan cycle) (module M00173, partly present)
Step 1: Acetyl-CoA <=> Pyruvate. Reaction R01196 (korA, korB, nifJ), as in the alternative to steps 1-3 of module M00307. Alternatively: Reaction R10866 (nifJ), as in the alternative to steps 1-3 of module M00307.
Step 2: Pyruvate => Phosphoenolpyruvate. ATP + Pyruvate + Orthophosphate <=> AMP + Phosphoenolpyruvate + Diphosphate (R00206, EC 2.7.9.1). Catalysed by pyruvate, orthophosphate dikinase: ppdK (Pan181_48580).
Step 3: Phosphoenolpyruvate => Oxaloacetate. Orthophosphate + Oxaloacetate <=> H2O + Phosphoenolpyruvate + CO2 (R00345, EC 4.1.1.31). Catalysed by phosphoenolpyruvate carboxylase: ppc (Pan181_29620).
* Alternative to steps 2-3: Pyruvate => Oxaloacetate. ATP + Pyruvate + HCO3- <=> ADP + Orthophosphate + Oxaloacetate (R00344, EC 6.4.1.1). Catalysed by pyruvate carboxylase subunit B: cfiA (Pan181_09850).
Step 4: Oxaloacetate <=> (S)-Malate. Reaction R00342 (mdh), as in step 10 of module M00009.
Step 5: (S)-Malate <=> Fumarate. Reaction R01082 (fumC), as in step 9 of module M00009.
Step 6: Fumarate <=> Succinate. Reaction R02164 (frdA, frdB, sdhC), as in step 8 of module M00009.
Step 7: Succinate <=> Succinyl-CoA. Reaction R00405 (sucD_1, sucC), as in step 7 of module M00009.
Step 8: Succinyl-CoA <=> 2-Oxoglutarate. Reaction R01197 (korA, korB), as in the alternative to steps 4-5 of module M00009.
Step 9: 2-Oxoglutarate <=> Isocitrate. Reaction R00267 (icd_2), as in step 3 of module M00009.
Step 10: Isocitrate => cis-Aconitate. Reaction R01900 (acn), as in step 2 of module M00009.
Step 11: cis-Aconitate => Citrate. Reaction R01325 (acn), as in step 2 of module M00009.
Step 12: Citrate => (3S)-Citryl-CoA. Reaction R01322.
Step 13: (3S)-Citryl-CoA => Oxaloacetate + Acetyl-CoA. Reaction R00354.

## Reductive pentose phosphate cycle (Calvin cycle) (module M00165, partly present)
Step 1: CO2 + D-Ribulose 1,5-bisphosphate => 3-Phospho-D-glycerate. Reaction R00024.
Step 2: 3-Phospho-D-glycerate <=> 3-Phospho-D-glyceroyl phosphate. Reaction R01512 (pgk_tpi), as in step 7 of module M00001.
Step 3: 3-Phospho-D-glyceroyl phosphate <=> D-Glyceraldehyde 3-phosphate. Reaction R01061 (gapA), as in step 6 of module M00001.
Step 4: D-Glyceraldehyde 3-phosphate <=> Glycerone phosphate. Reaction R01015.
Step 5: D-Glyceraldehyde 3-phosphate + Glycerone phosphate <=> D-Fructose 1,6-bisphosphate. Reaction R01068 (fda), as in step 4 of module M00001.
Step 6: D-Fructose 1,6-bisphosphate => D-Fructose 6-phosphate. D-Fructose 1,6-bisphosphate + H2O <=> D-Fructose 6-phosphate + Orthophosphate (R00762, EC 3.1.3.11). Catalysed by fructose-1,6-bisphosphatase I: fbp (Pan181_30410).
Step 7: D-Fructose 6-phosphate + D-Glyceraldehyde 3-phosphate <=> D-Erythrose 4-phosphate + D-Xylulose 5-phosphate. Reaction R01067 (dxs_2, tktA, tkt), as in step 8 of module M00004.
Step 8: D-Erythrose 4-phosphate + Glycerone phosphate => Sedoheptulose 1,7-bisphosphate. Sedoheptulose 1,7-bisphosphate <=> Glycerone phosphate + D-Erythrose 4-phosphate (R01829, EC 4.1.2.13). Catalysed by fructose-bisphosphate aldolase, class II: fda.
Step 9: From the product of step 7: D-Erythrose 4-phosphate + D-Fructose 6-phosphate <=> Sedoheptulose 7-phosphate + D-Glyceraldehyde 3-phosphate. Reaction R08575 (tal_2), as in step 7 of module M00004.
Step 10: From the product of step 8: Sedoheptulose 1,7-bisphosphate => Sedoheptulose 7-phosphate. Reaction R01845.
Step 11: Sedoheptulose 7-phosphate + D-Glyceraldehyde 3-phosphate <=> D-Ribose 5-phosphate + D-Xylulose 5-phosphate. Reaction R01641 (dxs_2, tktA, tkt), as in step 6 of module M00004.
Step 12: D-Ribose 5-phosphate <=> D-Ribulose 5-phosphate. Reaction R01056 (rpiB), as in step 5 of module M00004.
Step 13: From the product of step 11: D-Xylulose 5-phosphate <=> D-Ribulose 5-phosphate. Reaction R01529 (rpe), as in step 4 of module M00004.
Step 14: D-Ribulose 5-phosphate => D-Ribulose 1,5-bisphosphate. Reaction R01523.

## Formaldehyde assimilation, serine pathway (module M00346, partly present)
Step 1: Glycine => L-Serine. 5,10-Methylenetetrahydrofolate + Glycine + H2O <=> Tetrahydrofolate + L-Serine (R00945, EC 2.1.2.1). Catalysed by glycine hydroxymethyltransferase: glyA (Pan181_10470).
Step 2: L-Serine => Hydroxypyruvate. L-Serine + Glyoxylate <=> Hydroxypyruvate + Glycine (R00588, EC 2.6.1.45). Catalysed by alanine-glyoxylate transaminase / serine-glyoxylate transaminase / serine-pyruvate transaminase: pucG (Pan181_34160).
Step 3: Hydroxypyruvate => D-Glycerate. Reaction R01388.
Step 4: D-Glycerate => 2-Phospho-D-glycerate. D-Glycerate + ATP <=> 2-Phospho-D-glycerate + ADP (R08572, EC 2.7.1.165). Catalysed by glycerate 2-kinase: ttuD (Pan181_39340).
Step 5: 2-Phospho-D-glycerate <=> Phosphoenolpyruvate. Reaction R00658 (eno), as in step 9 of module M00001.
Step 6: Phosphoenolpyruvate => Oxaloacetate. Reaction R00345 (ppc), as in step 3 of module M00173.
Step 7: Oxaloacetate <=> (S)-Malate. Reaction R00342 (mdh), as in step 10 of module M00009.
Step 8: (S)-Malate => L-Malyl-CoA. Reaction R01256.
Step 9: L-Malyl-CoA <=> Glyoxylate. Reaction R00473.
Step 10: Glyoxylate => Glycine. Reaction R00588 (pucG), as in step 2 of module M00346.

## Semi-phosphorylative Entner-Doudoroff pathway, gluconate => glycerate-3P (module M00308, partly present)
Step 1: D-Gluconic acid => 2-Dehydro-3-deoxy-D-gluconate. Reaction R01538.
Step 2: 2-Dehydro-3-deoxy-D-gluconate => 2-Dehydro-3-deoxy-6-phospho-D-gluconate. ATP + 2-Dehydro-3-deoxy-D-gluconate <=> ADP + 2-Dehydro-3-deoxy-6-phospho-D-gluconate (R01541, EC 2.7.1.45). Catalysed by 2-dehydro-3-deoxygluconokinase: kdgK_1 (Pan181_09800), kdgK_2 (Pan181_25290).
Step 3: 2-Dehydro-3-deoxy-6-phospho-D-gluconate <=> D-Glyceraldehyde 3-phosphate + Pyruvate (R05605, EC 4.1.2.14). Catalysed by 2-dehydro-3-deoxyphosphogluconate aldolase / (4S)-4-hydroxy-2-oxoglutarate aldolase: eda (Pan181_09790).
Step 4: D-Glyceraldehyde 3-phosphate <=> 3-Phospho-D-glyceroyl phosphate. Reaction R01061 (gapA), as in step 6 of module M00001.
Step 5: 3-Phospho-D-glyceroyl phosphate <=> 3-Phospho-D-glycerate. Reaction R01512 (pgk_tpi), as in step 7 of module M00001.

## Serine biosynthesis, glycerate-3P => serine (module M00020, partly present)
Step 1: 3-Phospho-D-glycerate => 3-Phosphonooxypyruvate. 3-Phospho-D-glycerate + NAD+ <=> 3-Phosphonooxypyruvate + NADH + H+ (R01513, EC 1.1.1.95). Catalysed by D-3-phosphoglycerate dehydrogenase / 2-oxoglutarate reductase: serA (Pan181_25190), hprA (Pan181_53130).
Step 2: 3-Phosphonooxypyruvate => O-Phospho-L-serine. O-Phospho-L-serine + 2-Oxoglutarate <=> 3-Phosphonooxypyruvate + L-Glutamate (R04173, EC 2.6.1.52). Catalysed by phosphoserine aminotransferase: serC (Pan181_25180).
Step 3: O-Phospho-L-serine => L-Serine. Reaction R00582.

## Propanoyl-CoA metabolism, propanoyl-CoA => succinyl-CoA (module M00741, partly present)
Step 1: Propanoyl-CoA => (S)-Methylmalonyl-CoA. ATP + Propanoyl-CoA + HCO3- <=> ADP + Orthophosphate + (S)-Methylmalonyl-CoA (R01859, EC 6.4.1.3). Catalysed by propionyl-CoA carboxylase alpha subunit: accA1 (Pan181_30370); propionyl-CoA carboxylase beta subunit: accD5 (Pan181_30360).
Step 2: (S)-Methylmalonyl-CoA => (R)-Methylmalonyl-CoA. Reaction R02765.
Step 3: (R)-Methylmalonyl-CoA <=> Succinyl-CoA (R00833, EC 5.4.99.2). Catalysed by methylmalonyl-CoA mutase: mutB (Pan181_30470), mutA (Pan181_30480).

## Further reactions
* Acetyl-CoA => Malonyl-CoA. ATP + Acetyl-CoA + HCO3- <=> ADP + Orthophosphate + Malonyl-CoA (R00742, EC 6.4.1.2). Catalysed by acetyl-CoA carboxylase, biotin carboxylase subunit: accC (Pan181_25480); acetyl-CoA carboxylase carboxyl transferase subunit alpha: accA (Pan181_20510); acetyl-CoA carboxylase carboxyl transferase subunit beta: accD (Pan181_02490); acetyl-CoA carboxylase biotin carboxyl carrier protein: accB (Pan181_25490).
* 3-Hydroxypropionyl-CoA => Propenoyl-CoA. 3-Hydroxypropionyl-CoA <=> Propenoyl-CoA + H2O (R03045, EC 4.2.1.17). Catalysed by 3-hydroxyacyl-CoA dehydrogenase / enoyl-CoA hydratase / 3-hydroxybutyryl-CoA epimerase / enoyl-CoA isomerase: fadB (Pan181_50110).
* Crotonoyl-CoA <=> (S)-3-Hydroxybutanoyl-CoA. (S)-3-Hydroxybutanoyl-CoA <=> Crotonoyl-CoA + H2O (R03026, EC 4.2.1.17). Catalysed by 3-hydroxyacyl-CoA dehydrogenase / enoyl-CoA hydratase / 3-hydroxybutyryl-CoA epimerase / enoyl-CoA isomerase: fadB.
* (S)-3-Hydroxybutanoyl-CoA <=> Acetoacetyl-CoA. (S)-3-Hydroxybutanoyl-CoA + NAD+ <=> Acetoacetyl-CoA + NADH + H+ (R01975, EC 1.1.1.35). Catalysed by 3-hydroxyacyl-CoA dehydrogenase / enoyl-CoA hydratase / 3-hydroxybutyryl-CoA epimerase / enoyl-CoA isomerase: fadB.
* Acetoacetyl-CoA <=> Acetyl-CoA. 2 Acetyl-CoA <=> CoA + Acetoacetyl-CoA (R00238, EC 2.3.1.9). Catalysed by acetyl-CoA C-acetyltransferase: bktB (Pan181_30540).
* Acetoacetyl-CoA <=> (R)-3-Hydroxybutanoyl-CoA. (R)-3-Hydroxybutanoyl-CoA + NADP+ <=> Acetoacetyl-CoA + NADPH + H+ (R01977, EC 1.1.1.36). Catalysed by acetoacetyl-CoA reductase: fabG_9 (Pan181_30530).
* Hydrogen peroxide => Oxygen. 2 Hydrogen peroxide <=> Oxygen + 2 H2O (R00009, EC 1.11.1.6). Catalysed by catalase: katA (Pan181_30020).
* Glyoxylate + L-Glutamate => 2-Oxoglutarate + Glycine. Glycine + 2-Oxoglutarate <=> Glyoxylate + L-Glutamate (R00372, EC 2.6.1.44). Catalysed by alanine-glyoxylate transaminase / serine-glyoxylate transaminase / serine-pyruvate transaminase: pucG.
* Glyoxylate => Glycine. L-Alanine + Glyoxylate <=> Pyruvate + Glycine (R00369, EC 2.6.1.44). Catalysed by alanine-glyoxylate transaminase / serine-glyoxylate transaminase / serine-pyruvate transaminase: pucG.
* CO2 <=> Formylmethanofuran. Formylmethanofuran + 2 Oxidized ferredoxin + H2O <=> Methanofuran + 2 Reduced ferredoxin + CO2 + 2 H+ (R03015, EC 1.2.7.12). Catalysed by formylmethanofuran dehydrogenase subunit A: fhcA (Pan181_07630); formylmethanofuran dehydrogenase subunit C: fhcC (Pan181_05550).
* Formylmethanofuran => 5-Formyl-5,6,7,8-tetrahydromethanopterin. Formylmethanofuran + 5,6,7,8-Tetrahydromethanopterin <=> Methanofuran + 5-Formyl-5,6,7,8-tetrahydromethanopterin (R03390, EC 2.3.1.101). Catalysed by formylmethanofuran--tetrahydromethanopterin N-formyltransferase: fhcD (Pan181_03870).
* 5-Formyl-5,6,7,8-tetrahydromethanopterin <=> 5,10-Methenyltetrahydromethanopterin. 5,10-Methenyltetrahydromethanopterin + H2O <=> 5-Formyl-5,6,7,8-tetrahydromethanopterin + H+ (R03464, EC 3.5.4.27). Catalysed by methenyltetrahydromethanopterin cyclohydrolase: mch (Pan181_44380).
* Acetate => Acetyl-CoA. ATP + Acetate + CoA <=> AMP + Diphosphate + Acetyl-CoA (R00235, EC 6.2.1.1). Catalysed by acetyl-CoA synthetase: acsA (Pan181_40740).
* 10-Formyltetrahydrofolate => 5,10-Methenyltetrahydrofolate. 5,10-Methenyltetrahydrofolate + H2O <=> 10-Formyltetrahydrofolate + H+ (R01655, EC 3.5.4.9). Catalysed by methylenetetrahydrofolate dehydrogenase (NADP+) / methenyltetrahydrofolate cyclohydrolase: folD (Pan181_47440).
* 5,10-Methenyltetrahydrofolate => 5,10-Methylenetetrahydrofolate. 5,10-Methylenetetrahydrofolate + NADP+ <=> 5,10-Methenyltetrahydrofolate + NADPH (R01220, EC 1.5.1.5). Catalysed by methylenetetrahydrofolate dehydrogenase (NADP+) / methenyltetrahydrofolate cyclohydrolase: folD.
* 5,10-Methylenetetrahydrofolate => 5-Methyltetrahydrofolate. 5-Methyltetrahydrofolate + NAD+ <=> 5,10-Methylenetetrahydrofolate + NADH + H+ (R07168, EC 1.5.1.54). Catalysed by methylenetetrahydrofolate reductase (NADH): metF (Pan181_14290).
* Oxaloacetate => Phosphoenolpyruvate. ATP + Oxaloacetate <=> ADP + Phosphoenolpyruvate + CO2 (R00341, EC 4.1.1.49). Catalysed by phosphoenolpyruvate carboxykinase (ATP): pckA (Pan181_39960).
* D-Ribose 5-phosphate <=> 5-Phospho-alpha-D-ribose 1-diphosphate. ATP + D-Ribose 5-phosphate <=> AMP + 5-Phospho-alpha-D-ribose 1-diphosphate (R01049, EC 2.7.6.1). Catalysed by ribose-phosphate pyrophosphokinase: prs (Pan181_39920).
* 2-Oxoglutarate <=> L-Glutamate. L-Glutamate + NADP+ + H2O <=> 2-Oxoglutarate + Ammonia + NADPH + H+ (R00248, EC 1.4.1.3). Catalysed by glutamate dehydrogenase (NAD(P)+): gdhA (Pan181_13460).
* (Z)-But-2-ene-1,2,3-tricarboxylate <=> (2S,3R)-3-Hydroxybutane-1,2,3-tricarboxylate. (2S,3R)-3-Hydroxybutane-1,2,3-tricarboxylate <=> (Z)-But-2-ene-1,2,3-tricarboxylate + H2O (R04425, EC 4.2.1.99). Catalysed by aconitate hydratase A / 2-methylisocitrate dehydratase: acn.
* 2-Oxoglutarate => Succinyl-CoA. 2-Oxoglutarate + CoA + NAD+ <=> Succinyl-CoA + CO2 + NADH + H+ (R08549, EC 1.2.1.105). Catalysed by 2-oxoglutarate dehydrogenase E1 component: sucA; dihydrolipoyl dehydrogenase: lpdA, lpd3; 2-oxoglutarate dehydrogenase E2 component (dihydrolipoamide succinyltransferase): sucB.
* alpha-D-Glucose 6-phosphate <=> beta-D-Fructose 6-phosphate (R02740, EC 5.3.1.9). Catalysed by glucose-6-phosphate isomerase: pgi.
* L-Serine => Ammonia + Pyruvate. L-Serine <=> Pyruvate + Ammonia (R00220, EC 4.3.1.17). Catalysed by L-serine dehydratase: sdaB (Pan181_52310).
* Formylmethanofuran => Formate. Formylmethanofuran + H2O <=> Formate + Methanofuran (R08060, EC 1.2.7.12). Catalysed by formylmethanofuran dehydrogenase subunit A: fhcA; formylmethanofuran dehydrogenase subunit C: fhcC.
* Formaldehyde => 5,10-Methylenetetrahydromethanopterin. 5,6,7,8-Tetrahydromethanopterin + Formaldehyde <=> 5,10-Methylenetetrahydromethanopterin + H2O (R08058, EC 4.2.1.147). Catalysed by 5,6,7,8-tetrahydromethanopterin hydro-lyase: fae (Pan181_45480).
* D-Glucono-1,5-lactone => D-Gluconic acid. D-Glucono-1,5-lactone + H2O <=> D-Gluconic acid (R01519, EC 3.1.1.17). Catalysed by gluconolactonase: gnl (Pan181_52280).

## Modules complete in this genome
* Cysteine biosynthesis, serine => cysteine (M00021)
* Citrate cycle, first carbon oxidation, oxaloacetate => 2-oxoglutarate (M00010)
* Citrate cycle, second carbon oxidation, 2-oxoglutarate => oxaloacetate (M00011)
* Glycolysis, core module involving three-carbon compounds (M00002)
* Pentose phosphate pathway (Pentose phosphate cycle) (M00004)
* PRPP biosynthesis, ribose-5P => PRPP (M00005)
* Pentose phosphate pathway, oxidative phase, glucose-6P => ribulose-5P (M00006)
* Glycolysis (Embden-Meyerhof pathway), glucose => pyruvate (M00001)
* Pentose phosphate pathway, non-oxidative phase, fructose-6P => ribose-5P (M00007)
* Citrate cycle (TCA cycle, Krebs cycle) (M00009)
* Glycine cleavage system (M00621)
* Phosphate acetyltransferase-acetate kinase pathway, acetyl-CoA => acetate (M00579)
* CAM (Crassulacean acid metabolism), dark (M00168)
* Pyruvate oxidation, pyruvate => acetyl-CoA (M00307)
